mcadre_results (LewisLabUCSD/iCHO3K): Eicosanoid Metabolism
Organism: Homo sapiens
12 reactions and 11 genes.

1. Arachidonate 5-lipoxygenase (ALOX5), EC 1.13.11.34
   arachidonic acid + O2 => 5-Hydroperoxy-6-trans-8,11,14-cis-eicosatetraenoate  (cytosol)
   Genes: ALOX5

2. Arachidonate 5-lipoxygenase (ALOX52), EC 1.13.11.34
   5-Hydroperoxy-6-trans-8,11,14-cis-eicosatetraenoate => H2O + Leukotriene A4  (cytosol)
   Genes: ALOX5

3. Carbonyl reductase [NADPH] 1 (CBR2), EC 1.1.1.189
   H+ + Nicotinamide adenine dinucleotide phosphate - reduced + Prostaglandin E2 => Nicotinamide adenine dinucleotide phosphate + Prostaglandin F2alpha  (cytosol)
   Genes: CBR1

4. Leukotriene C4 carboxypeptidase (LTC4CP)
   H2O + Leukotriene C4 <=> Glycine + leukotriene F4  (cytosol)

5. Leukotriene D4 dipeptidase (LTD4DP), EC 3.4.14.6
   H2O + Leukotriene D4 <=> Glycine + leukotriene E4  (cytosol)

6. Gamma-glutamyltransferase (GGT6), EC 2.3.2.-
   L-Glutamate + leukotriene E4 <=> H2O + leukotriene F4  (cytosol)

7. Leukotriene C4 synthase (LTC4Sr), EC 4.4.1.20
   Reduced glutathione + Leukotriene A4 => Leukotriene C4  (endoplasmic reticulum)
   Genes: (LTC4S) or (MGST3) or (LTC4S) or (MGST2)

8. Gamma-glutamyltransferase 5 (GGT5r), EC 3.4.19.14
   H2O + Leukotriene C4 <=> L-Glutamate + Leukotriene D4  (endoplasmic reticulum)
   Genes: GGT5

9. Prostaglandin G/H synthase (PGS)
   arachidonic acid + H+ + Nicotinamide adenine dinucleotide phosphate - reduced + 2 O2 => H2O + Nicotinamide adenine dinucleotide phosphate + Prostaglandin H2  (cytosol)
   Genes: (PTGS2) or (PTGS1)

10. Prostaglandin-H2 D-isomerase [Precursor] (PGDI), EC 5.3.99.2
   Prostaglandin H2 <=> Prostaglandin D2  (cytosol)
   Genes: (PTGDS) or (HPGDS)

11. Prostaglandin G/H synthase (PGSr)
   arachidonic acid + H+ + Nicotinamide adenine dinucleotide phosphate - reduced + 2 O2 => H2O + Nicotinamide adenine dinucleotide phosphate + Prostaglandin H2  (endoplasmic reticulum)
   Genes: (PTGS2) or (PTGS1)

12. Thromboxane-A synthase (TXASr), EC 5.3.99.5
   Prostaglandin H2 => Thromboxane A2  (endoplasmic reticulum)
   Genes: TBXAS1

Genes: ALOX5, CBR1, GGT5, LTC4S, MGST3, MGST2, PTGDS, HPGDS, PTGS2, PTGS1, TBXAS1